EMBL GEMs Aeromicrobium massiliense JC14: Amino acids and related molecules
Organism: Aeromicrobium massiliense JC14
8 reactions and 4 genes.
The model file names no subsystems; reactions are grouped by the subsystem or pathway that their identifiers have in BiGG, VMH, KEGG or MetaCyc, so a group may be only a fragment of its pathway.

1. Dihydroxy acid dehydratase  2 3 dihydroxy 3 methylpentanoate
   (R)-2,3-Dihydroxy-3-methylpentanoate -> H2O + R 2 Oxo 3 methylpentanoate  (cytosol)

2. Isoleucine dehydrogenase, EC 1.4.1.20, 1.4.1.9
   H2O + L-Isoleucine + NAD+ <-> H+ + NADH + Ammonium + R 2 Oxo 3 methylpentanoate  (cytosol)
   Genes: WP_081591878.1

3. Gamma glutamyltransferase, EC 3.4.19, 3.4.19.13
   Reduced glutathione + H2O <-> Cys-Gly + L-Glutamate  (extracellular space)
   Genes: WP_019144928.1

4. 5 deoxyribos 5 ylhomocysteinase, EC 4.4.1.21
   H2O + S-Ribosyl-L-homocysteine -> L-Homocysteine + D-Ribose  (cytosol)

5. O succinylhomoserine lyase  methanethiol, EC 4.2.99.9
   O-Succinyl-L-homoserine + Methanethiol -> H+ + L-Methionine + Succinate  (cytosol)
   Genes: WP_038951851.1

6. Tryptophanase  L cysteine, EC 4.4.1.1, 4.4.1.28, 4.4.1.8
   L-Cysteine + H2O -> H+ + Hydrogen sulfide + Ammonium + Pyruvate  (cytosol)
   Genes: WP_038951851.1

7. Ornithine transaminase, EC 2.6.1.13
   2-Oxoglutarate + L Ornithine -> L-Glutamate + L-Glutamate 5-semialdehyde  (cytosol)
   Genes: WP_019145770.1

8. Ornithine transacetylase, EC 2.3.1.35
   N2-Acetyl-L-ornithine + L-Glutamate <-> N-Acetyl-L-glutamate + L Ornithine  (cytosol)